Central Metabolism in Burkholderia cepacia ATCC 25416 UCB 717
Subsystem of EMBL GEMs Burkholderia cepacia ATCC 25416 UCB 717, a genome-scale metabolic model of Burkholderia cepacia ATCC 25416 UCB 717. It holds 4 reactions and 8 genes.
The model file names no subsystems; reactions are grouped by the subsystem or pathway that their identifiers have in BiGG, VMH, KEGG or MetaCyc, so a group may be only a fragment of its pathway.

1. Glycerol-3-phosphate dehydrogenase (FAD) (G3PD), EC 1.1.99.5
   FAD + Glycerol 3-phosphate => Dihydroxyacetone phosphate + FADH2  (cytosol)
   Genes: WP_027789187.1 or WP_027791190.1

2. Gamma-hydroxybutyrate dehydrogenase (NADPH) (GHBDHy), EC 1.1.1.-, 1.1.1.
   H+ + NADPH + Succinic semialdehyde <=> Gamma-hydroxybutyrate + NADP+  (cytosol)
   Genes: WP_027787118.1

3. Inositol 2-dehydrogenase (INS2D), EC 1.1.1.18
   Myo-Inositol + NAD+ => H+ + NADH + 2-Inosose  (cytosol)
   Genes: WP_027787639.1 or WP_027787737.1 or WP_027787739.1

4. 3-oxoacid CoA-transferase (Succinyl-CoA: acetoacetate) (OCOAT1), EC 2.8.3.5
   Acetoacetate + Succinyl-CoA => Acetoacetyl-CoA + Succinate  (cytosol)
   Genes: BURCE16_RS07370 [WP_021162428_1] or WP_027787710.1 or (BURCE16_RS07370 [WP_021162428_1] and WP_027787710.1)